A KEGG organism pathway
Organism: Lacticaseibacillus rhamnosus ATCC 8530 (Prokaryotes > Bacteria > Bacilli > Lacticaseibacillus)
The steps and any description are KEGG's general ones. This genome's genes are matched to them by orthology.

Reactions:
Dihydropteroate => Dihydrofolate. ATP + Dihydropteroate + L-Glutamate <=> ADP + Orthophosphate + Dihydrofolate (R02237, EC 6.3.2.12, 6.3.2.17). Catalysed by dihydrofolate synthase / folylpolyglutamate synthase: fgs (LRHK_1253).
Dihydrofolate <=> Tetrahydrofolate. Tetrahydrofolate + NAD+ <=> Dihydrofolate + NADH + H+ (R00936, EC 1.5.1.3). Catalysed by dihydrofolate reductase: folA (LRHK_1393).
Dihydrofolate <=> Tetrahydrofolate. Tetrahydrofolate + NADP+ <=> Dihydrofolate + NADPH + H+ (R00939, EC 1.5.1.3). Catalysed by dihydrofolate reductase: folA.
Dihydrofolate <=> Folate. Dihydrofolate + NAD+ <=> Folate + NADH + H+ (R02235, EC 1.5.1.3). Catalysed by dihydrofolate reductase: folA.
Folate => Tetrahydrofolate. Tetrahydrofolate + 2 NAD+ <=> Folate + 2 NADH + 2 H+ (R00937, EC 1.5.1.3). Catalysed by dihydrofolate reductase: folA.
Tetrahydrofolate <=> THF-L-glutamate. ATP + Tetrahydrofolate + L-Glutamate <=> ADP + Orthophosphate + THF-L-glutamate (R00942, EC 6.3.2.17). Catalysed by dihydrofolate synthase / folylpolyglutamate synthase: fgs.
Folate => Tetrahydrofolate. Tetrahydrofolate + 2 NADP+ <=> Folate + 2 NADPH + 2 H+ (R00940, EC 1.5.1.3). Catalysed by dihydrofolate reductase: folA.
Dihydrofolate <=> Folate. Dihydrofolate + NADP+ <=> Folate + NADPH + H+ (R02236, EC 1.5.1.3). Catalysed by dihydrofolate reductase: folA.
7,8-Dihydrobiopterin => Tetrahydrobiopterin. Tetrahydrobiopterin + NADP+ <=> 7,8-Dihydrobiopterin + NADPH + H+ (R11765, EC 1.5.1.3). Catalysed by dihydrofolate reductase: folA.
THF-polyglutamate <=> THF-polyglutamate. ATP + THF-polyglutamate(n) + L-Glutamate <=> ADP + Orthophosphate + THF-polyglutamate(n+1) (R04241, EC 6.3.2.17). Catalysed by dihydrofolate synthase / folylpolyglutamate synthase: fgs.

Name of this pathway: Folate biosynthesis - Lacticaseibacillus rhamnosus ATCC 8530
KEGG pathway lra00790
Class: Metabolism > Metabolism of cofactors and vitamins
